One subsystem of tarmodel_spmobe4 (hongzhonglu/AlphaGEM), a genome-scale metabolic model of an organism or community that the file does not name: 4 reactions and 6 genes.

1. aldehyde dehydrogenase (3-aminopropanal, NAD), EC 1.2.1.3
   3-aminopropanal + H2O + NAD → beta-alanine + 2 H+ + NADH  (cytosol)
   Genes: Q9P7K9 or O59808 or Q9UTM8 or O74766 or Q9URW9 or O14293
   Evidence: PMID 12586697

2. beta-alanine:2-oxoglutarate aminotransferase, EC 2.6.1.19, 2.6.1.55
   2-oxoglutarate + beta-alanine ⇌ L-glutamate + 3-oxopropanoate  (cytosol)
   Note: metabolites observed in metabolomics data (PR #156)

3. 3-Oxopropanoate:NAD+ oxidoreductase (decarboxylating, CoA-acetylating), EC 1.2.1.-, 1.2.1.18, 1.2.1.27
   CoA + NAD + 3-oxopropanoate → acetyl-CoA + CO2 + NADH  (cytosol)
   Note: metabolites observed in metabolomics data (PR #156)

4. 3-Oxopropanoate:NADP+ oxidoreductase (decarboxylating, CoA-acetylating), EC 1.2.1.-, 1.2.1.18
   CoA + NADP(+) + 3-oxopropanoate → acetyl-CoA + CO2 + NADPH  (cytosol)
   Note: metabolites observed in metabolomics data (PR #156)

Genes: Q9P7K9, O59808, Q9UTM8, O74766, Q9URW9, O14293

Subsystem: Beta-alanine metabolism